One subsystem of AGORA2 Blautia nov ERR2221265, a genome-scale metabolic model of Blautia nov ERR2221265, version 2.01: 13 reactions and 13 genes.

reaction | equation | compartment | EC | gene rule | PMID
aspartate kinase, irreversible | L-aspartate + ATP => 4-Phospho-L-aspartate + ADP | cytosol | - | ERR2221265.contigs.RAST.CDS.2341 or ERR2221265.contigs.RAST.CDS.1191 | -
aspartate-semialdehyde dehydrogenase | L-Aspartate 4-semialdehyde + NADP+ + phosphate <=> 4-Phospho-L-aspartate + H+ + NADPH | cytosol | 1.2.1.11 | ERR2221265.contigs.RAST.CDS.2621 | -
glycine hydroxymethyltransferase | L-serine + 5,6,7,8-Tetrahydrofolate => Glycine + H2O + 5,10-Methylenetetrahydrofolate | cytosol | - | - | -
homoserine dehydrogenase (NADH) | L-homoserine + NAD+ <=> L-Aspartate 4-semialdehyde + H+ + NADH | cytosol | 1.1.1.3 | ERR2221265.contigs.RAST.CDS.2119 or ERR2221265.contigs.RAST.CDS.2340 | -
homoserine dehydrogenase (NADPH) | L-homoserine + NADP+ <=> L-Aspartate 4-semialdehyde + H+ + NADPH | cytosol | 1.1.1.3 | ERR2221265.contigs.RAST.CDS.2340 or ERR2221265.contigs.RAST.CDS.2119 | -
homoserine kinase | ATP + L-homoserine => ADP + H+ + O-phosphonato-L-homoserine(2-) | cytosol | 2.7.1.39 | ERR2221265.contigs.RAST.CDS.2179 | -
Threonine Synthase | H2O + O-phosphonato-L-homoserine(2-) => phosphate + L-threonine | cytosol | 4.2.3.1 | ERR2221265.contigs.RAST.CDS.3267 | -
Threonine aldolase | L-threonine => Acetaldehyde + Glycine | cytosol | - | ERR2221265.contigs.RAST.CDS.1600 | -
L-threonine dehydrogenase | NAD+ + L-threonine => L-2-amino-3-oxobutanoic acid + H+ + NADH | cytosol | 1.1.1.103 | ERR2221265.contigs.RAST.CDS.1855 | -
L-Threonine Deaminase | L-threonine => 2-Oxobutanoate + Ammonium | cytosol | 4.3.1.19 | ERR2221265.contigs.RAST.CDS.2863 | -
3-Phospho-D-glycerateNAD+ 2-oxidoreductase | 3-Phospho-D-glycerate + NAD+ <=> 3-phosphonatooxypyruvate(3-) + H+ + NADH | cytosol | 1.1.1.95 | ERR2221265.contigs.RAST.CDS.2592 | -
Phosphoserine Transaminase | 3-phosphonatooxypyruvate(3-) + L-glutamate => 2-Oxoglutarate + O-Phospho-L-serine | cytosol | 2.6.1.52 | ERR2221265.contigs.RAST.CDS.2591 | -
serine-pyruvate aminotransferase | Pyruvate + L-serine <=> L-alanine + 3-hydroxypyruvate | cytosol | 2.6.1.51 | ERR2221265.contigs.RAST.CDS.1739 and unknown gene | -

Genes: ERR2221265.contigs.RAST.CDS.2621, ERR2221265.contigs.RAST.CDS.2341, ERR2221265.contigs.RAST.CDS.1191, ERR2221265.contigs.RAST.CDS.2119, ERR2221265.contigs.RAST.CDS.2340, ERR2221265.contigs.RAST.CDS.2179, ERR2221265.contigs.RAST.CDS.2592, ERR2221265.contigs.RAST.CDS.2591, ERR2221265.contigs.RAST.CDS.1739, ERR2221265.contigs.RAST.CDS.1600, ERR2221265.contigs.RAST.CDS.1855, ERR2221265.contigs.RAST.CDS.2863, ERR2221265.contigs.RAST.CDS.3267

Subsystem: Glycine, serine, alanine, and threonine metabolism